One subsystem of AGORA2 Mycobacterium abscessus 5S 0817, a genome-scale metabolic model of Mycobacterium abscessus 5S 0817, version 2.01: 16 reactions and 23 genes.
Reactions are grouped by the subsystem they have in other AGORA2 strains.

- 3-hydroxycinnamic acid + proton + Nicotinamide adenine dinucleotide - reduced + O2 → 2,3-dihydroxicinnamic acid + Water + Nicotinamide adenine dinucleotide in the cytoplasm. 3-hydroxycinnamate hydroxylase (EC 1.14.13.-), encoded by HJ75_RS18260.
- 3-(3-hydroxy-phenyl)propionate + proton + Nicotinamide adenine dinucleotide - reduced + O2 → 3-(2,3-Dihydroxyphenyl)propanoate + Water + Nicotinamide adenine dinucleotide in the cytoplasm. 3-(3-hydroxy-phenyl)propionate hydroxylase (EC 1.14.13.-), encoded by HJ75_RS18260.
- D-Erythrose 4-phosphate + Water + Phosphoenolpyruvate → 2-Dehydro-3-deoxy-D-arabino-heptonate 7-phosphate + hydrogenphosphate in the cytoplasm. 3-deoxy-D-arabino-heptulosonate 7-phosphate synthetase (EC 4.1.2.15), encoded by unknown gene and HJ75_RS20885 and unknown gene.
- 2-Dehydro-3-deoxy-D-arabino-heptonate 7-phosphate → 3-Dehydroquinate + hydrogenphosphate in the cytoplasm. 3-dehydroquinate synthase (EC 4.2.3.4), encoded by HJ75_RS00915.
- 3-Dehydroquinate → 3-Dehydroshikimate + Water in the cytoplasm. 3-dehydroquinate dehydratase, irreversible (EC 4.2.1.10), encoded by HJ75_RS00910.
- 3-Dehydroshikimate + proton + Nicotinamide adenine dinucleotide phosphate - reduced ⇌ Nicotinamide adenine dinucleotide phosphate + Shikimate in the cytoplasm. shikimate dehydrogenase (EC 1.1.1.25), encoded by HJ75_RS00950.
- ATP + Shikimate → ADP + proton + Shikimate 5-phosphate in the cytoplasm. shikimate kinase (EC 2.7.1.71), encoded by 1001735.3.2765_1.peg or 1001735.3.5046_1.peg.
- Phosphoenolpyruvate + Shikimate 5-phosphate ⇌ 5-O-(1-Carboxyvinyl)-3-phosphoshikimate + hydrogenphosphate in the cytoplasm. 3-phosphoshikimate 1-carboxyvinyltransferase (EC 2.5.1.19), encoded by 1001735.3.2424.peg.
- 5-O-(1-Carboxyvinyl)-3-phosphoshikimate → chorismate + hydrogenphosphate in the cytoplasm. chorismate synthase (EC 4.2.3.5), encoded by 1001735.3.5045_9.peg.
- chorismate → Prephenate in the cytoplasm. chorismate mutase (EC 5.4.99.5), encoded by 1001735.3.73_10.peg.
- L-Arogenate + Oxaloacetate ⇌ L-aspartate + Prephenate in the cytoplasm. L-arogenate:2-oxoglutarate aminotransferase (EC 2.6.1.57), encoded by 1001735.3.1047_17.peg or 1001735.3.2172_21.peg or 1001735.3.2435_21.peg or 1001735.3.3253_21.peg or 1001735.3.4013_21.peg or 1001735.3.4038_17.peg or 1001735.3.4576_21.peg or 1001735.3.4601_21.peg or 1001735.3.5215_20.peg.
- proton + Prephenate → Carbon dioxide + Water + keto-phenylpyruvate in the cytoplasm. prephenate dehydratase (EC 4.2.1.51), encoded by 1001735.3.3951_13.peg.
- 2-Oxoglutarate + L-phenylalanine ⇌ L-glutamate + keto-phenylpyruvate in the cytoplasm. Phenylalanine Transaminase (EC 2.6.1.1, 2.6.1.42, 2.6.1.5, 2.6.1.57, 2.6.1.58, 2.6.1.9), encoded by 1001735.3.1047_17.peg or 1001735.3.2172_21.peg or 1001735.3.2435_21.peg or 1001735.3.3253_21.peg or 1001735.3.4013_21.peg or 1001735.3.4038_17.peg or 1001735.3.4576_21.peg or 1001735.3.4601_21.peg or 1001735.3.5215_20.peg.
- proton + Melilotate + Nicotinamide adenine dinucleotide - reduced + O2 → 3-(2,3-Dihydroxyphenyl)propanoate + Water + Nicotinamide adenine dinucleotide in the cytoplasm. Melilotate 3-monooxygenase (EC 1.14.13.4), encoded by HJ75_RS18260.
- Water + 2-Oxopent-4-enoate → 4-Hydroxy-2-oxopentanoate in the cytoplasm. 2-oxopent-4-enoate hydratase (EC 4.2.1.80), encoded by HJ75_RS04140.
- 4-Hydroxy-2-oxopentanoate → Acetaldehyde + Pyruvate in the cytoplasm. 4-hydroxy-2-oxopentanoate aldolase (EC 4.1.3.39), encoded by HJ75_RS04130 or HJ75_RS18280.

Subsystem: Phenylalanine metabolism